A KEGG organism pathway
Organism: Chlamydia muridarum Nigg CM972 (Prokaryotes > Bacteria > Chlamydiota > Chlamydia) (part 3 of 3)
Genes are placed on KEGG's reference pathway by orthology. The organism may not use every step.

[Further reactions]
  Dephospho-CoA <=> CoA. ATP + Dephospho-CoA <=> ADP + CoA (R00130, EC 2.7.1.24). Catalysed by dephospho-CoA kinase: Y015_04120.
  N-Acetyl-alpha-D-galactosamine 1-phosphate <=> UDP-N-acetyl-D-galactosamine. UTP + N-Acetyl-alpha-D-galactosamine 1-phosphate <=> Diphosphate + UDP-N-acetyl-D-galactosamine (R10183, EC 2.7.7.83). Catalysed by UDP-N-acetylglucosamine/UDP-N-acetylgalactosamine diphosphorylase: Y015_00470.
  L-Arginine <=> Agmatine. L-Arginine <=> Agmatine + CO2 (R00566, EC 4.1.1.19). Catalysed by arginine decarboxylase: Y015_03425.
  Sulfite <=> Hydrogen sulfide. Hydrogen sulfide + 3 NADP+ + 3 H2O <=> Sulfite + 3 NADPH + 3 H+ (R00858, EC 1.8.1.2). Catalysed by sulfite reductase (NADPH) flavoprotein alpha-component: Y015_03780.
  Dihydrolipoylprotein <=> Lipoylprotein. Dihydrolipoylprotein + NAD+ <=> Lipoylprotein + NADH + H+ (R03815, EC 1.8.1.4). Catalysed by dihydrolipoyl dehydrogenase: Y015_04485.
  Phenylpyruvate <=> L-Phenylalanine. L-Phenylalanine + 2-Oxoglutarate <=> Phenylpyruvate + L-Glutamate (R00694, EC 2.6.1.1). Catalysed by aspartate aminotransferase: Y015_00030.
  Starch <=> D-Glucose 1-phosphate. Starch + Orthophosphate <=> Amylose + D-Glucose 1-phosphate (R02111, EC 2.4.1.1). Catalysed by glycogen phosphorylase: Y015_02745; 4-alpha-glucanotransferase: Y015_01880.
  2-Oxoadipate <=> Glutaryl-CoA. 2-Oxoadipate + CoA + NAD+ <=> Glutaryl-CoA + CO2 + NADH + H+ (R01933, EC 1.2.1.-). Catalysed by dihydrolipoyl dehydrogenase: Y015_04485; 2-oxoglutarate dehydrogenase E2 component (dihydrolipoamide succinyltransferase): Y015_01705, Y015_03575.
  Malonyl-[acyl-carrier protein] + Hexadecanoyl-[acp] <=> 3-Oxostearoyl-[acp]. Hexadecanoyl-[acp] + Malonyl-[acyl-carrier protein] <=> 3-Oxostearoyl-[acp] + Acyl-carrier protein + CO2 (R07762, EC 2.3.1.179). Catalysed by 3-oxoacyl-[acyl-carrier-protein] synthase II: Y015_00805.
  3-Oxostearoyl-[acp] <=> (3R)-3-Hydroxyoctadecanoyl-[acyl-carrier protein]. 3-Oxostearoyl-[acp] + NADPH + H+ <=> (3R)-3-Hydroxyoctadecanoyl-[acyl-carrier protein] + NADP+ (R07763, EC 1.1.1.100). Catalysed by 3-oxoacyl-[acyl-carrier protein] reductase: Y015_02690.
  (3R)-3-Hydroxyoctadecanoyl-[acyl-carrier protein] <=> (2E)-Octadecenoyl-[acp]. (3R)-3-Hydroxyoctadecanoyl-[acyl-carrier protein] <=> (2E)-Octadecenoyl-[acp] + H2O (R07764, EC 2.3.1.-, 4.2.1.-). Catalysed by 3-hydroxyacyl-[acyl-carrier-protein] dehydratase: Y015_04335.
  (2E)-Octadecenoyl-[acp] <=> Octadecanoyl-[acyl-carrier protein]. (2E)-Octadecenoyl-[acp] + NADH + H+ <=> Octadecanoyl-[acyl-carrier protein] + NAD+ (R07765, EC 1.3.1.9). Catalysed by enoyl-[acyl-carrier protein] reductase I: Y015_01965.
  Octanoic acid <=> [Lipoyl-carrier protein E2]-N6-octanoyl-L-lysine. ATP + Octanoic acid + Lipoyl-carrier protein E2 <=> [Lipoyl-carrier protein E2]-N6-octanoyl-L-lysine + AMP + Diphosphate (R12429, EC 6.3.1.20). Catalysed by lipoate---protein ligase: Y015_02940, Y015_04165.
  CoA <=> Acyl-carrier protein. CoA + Apo-[acyl-carrier protein] <=> Adenosine 3',5'-bisphosphate + Acyl-carrier protein (R01625, EC 2.7.8.7). Catalysed by holo-[acyl-carrier protein] synthase: Y015_01945.
  (4R)-4-Hydroxy-2-oxoglutarate <=> L-erythro-4-Hydroxyglutamate. L-erythro-4-Hydroxyglutamate + 2-Oxoglutarate <=> (4R)-4-Hydroxy-2-oxoglutarate + L-Glutamate (R05052, EC 2.6.1.1). Catalysed by aspartate aminotransferase: Y015_00030.
  alpha-D-Ribose 1,2-cyclic phosphate 5-phosphate <=> D-Ribose 1,5-bisphosphate. alpha-D-Ribose 1,2-cyclic phosphate 5-phosphate + H2O <=> D-Ribose 1,5-bisphosphate (R10205, EC 3.1.4.55). Catalysed by phosphoribosyl 1,2-cyclic phosphate phosphodiesterase: Y015_03460.
  Pyruvate <=> Acetyl-CoA. Pyruvate + CoA + NAD+ <=> Acetyl-CoA + CO2 + NADH + H+ (R00209, EC 1.2.1.104). Catalysed by pyruvate dehydrogenase E1 component subunit alpha: Y015_02730; pyruvate dehydrogenase E1 component subunit beta: Y015_02735; dihydrolipoyl dehydrogenase: Y015_04485; pyruvate dehydrogenase E2 component (dihydrolipoyllysine-residue acetyltransferase): Y015_02740.
  L-Cysteate <=> 3-Sulfopyruvate. L-Cysteate + 2-Oxoglutarate <=> 3-Sulfopyruvate + L-Glutamate (R02433, EC 2.6.1.1). Catalysed by aspartate aminotransferase: Y015_00030.
  D-Alanine <=> D-Alanyl-D-alanine. ATP + 2 D-Alanine <=> ADP + Orthophosphate + D-Alanyl-D-alanine (R01150, EC 6.3.2.4). Catalysed by D-alanine-D-alanine ligase: Y015_00765.
  3-Sulfinylpyruvate <=> 3-Sulfino-L-alanine. 3-Sulfino-L-alanine + 2-Oxoglutarate <=> 3-Sulfinylpyruvate + L-Glutamate (R02619, EC 2.6.1.1). Catalysed by aspartate aminotransferase: Y015_00030.
  L-Cysteine + [Enzyme]-cysteine <=> [Enzyme]-S-sulfanylcysteine. [Enzyme]-cysteine + L-Cysteine <=> [Enzyme]-S-sulfanylcysteine + L-Alanine (R07460, EC 2.8.1.7). Catalysed by cysteine desulfurase: Y015_00505, Y015_02795.
  Mercaptopyruvate <=> L-Cysteine. L-Cysteine + 2-Oxoglutarate <=> Mercaptopyruvate + Glutamate (R00896, EC 2.6.1.1). Catalysed by aspartate aminotransferase: Y015_00030.
  Phosphoenolpyruvate <=> Pyruvate. Nucleoside triphosphate + Pyruvate <=> NDP + Phosphoenolpyruvate (R02320, EC 2.7.1.40). Catalysed by pyruvate kinase: Y015_03210.
  2-Oxoglutarate <=> Succinyl-CoA. 2-Oxoglutarate + CoA + NAD+ <=> Succinyl-CoA + CO2 + NADH + H+ (R08549, EC 1.2.1.105). Catalysed by 2-oxoglutarate dehydrogenase E1 component: Y015_01700; dihydrolipoyl dehydrogenase: Y015_04485; 2-oxoglutarate dehydrogenase E2 component (dihydrolipoamide succinyltransferase): Y015_01705, Y015_03575.
  Itaconate <=> Itaconyl-CoA. ATP + Itaconate + CoA <=> ADP + Orthophosphate + Itaconyl-CoA (R02404, EC 6.2.1.5). Catalysed by succinyl-CoA synthetase alpha subunit: Y015_01100; succinyl-CoA synthetase beta subunit: sucC.
  D-Fructose 6-phosphate <=> D-Fructose 1,6-bisphosphate. Diphosphate + D-Fructose 6-phosphate <=> Orthophosphate + D-Fructose 1,6-bisphosphate (R00764, EC 2.7.1.90). Catalysed by diphosphate-dependent phosphofructokinase: Y015_02510.
  GDP <=> GTP. GTP + Pyruvate <=> GDP + Phosphoenolpyruvate (R00430, EC 2.7.1.40). Catalysed by pyruvate kinase: Y015_03210.
  Xanthosine 5'-phosphate <=> Xanthosine. Xanthosine 5'-phosphate + H2O <=> Xanthosine + Orthophosphate (R02719, EC 3.1.3.5). Catalysed by 5'/3'-nucleotidase: Y015_02590.
  dGTP <=> dGMP. dGTP + H2O <=> dGMP + Diphosphate (R01855, EC 3.6.1.-). Catalysed by XTP/dITP diphosphohydrolase: Y015_04745.
  Deoxyguanosine <=> dGMP. dGMP + H2O <=> Deoxyguanosine + Orthophosphate (R01968, EC 3.1.3.5). Catalysed by 5'/3'-nucleotidase: Y015_02590.
  Dihydrofolate <=> Folate. Dihydrofolate + NAD+ <=> Folate + NADH + H+ (R02235, EC 1.5.1.3). Catalysed by dihydrofolate reductase: Y015_04780.
  Folate <=> Tetrahydrofolate. Tetrahydrofolate + 2 NAD+ <=> Folate + 2 NADH + 2 H+ (R00937, EC 1.5.1.3). Catalysed by dihydrofolate reductase: Y015_04780.
  Folinic acid <=> 5,10-Methenyltetrahydrofolate. ATP + Folinic acid + H+ <=> ADP + Orthophosphate + 5,10-Methenyltetrahydrofolate (R02301, EC 6.3.3.2). Catalysed by 5-formyltetrahydrofolate cyclo-ligase: Y015_00095.
  Tetrahydrofolate <=> 10-Formyltetrahydrofolate. L-Methionyl-tRNA + 10-Formyltetrahydrofolate <=> Tetrahydrofolate + N-Formylmethionyl-tRNA (R03940, EC 2.1.2.9). Catalysed by methionyl-tRNA formyltransferase: Y015_04325.
  Folate <=> Tetrahydrofolate. Tetrahydrofolate + 2 NADP+ <=> Folate + 2 NADPH + 2 H+ (R00940, EC 1.5.1.3). Catalysed by dihydrofolate reductase: Y015_04780.
  Dihydrofolate <=> Folate. Dihydrofolate + NADP+ <=> Folate + NADPH + H+ (R02236, EC 1.5.1.3). Catalysed by dihydrofolate reductase: Y015_04780.
  AMP <=> Adenine. AMP + H2O <=> Adenine + D-Ribose 5-phosphate (R00182, EC 3.2.2.4). Catalysed by AMP nucleosidase: Y015_00705.
  Adenosine <=> Adenine. Adenosine + Orthophosphate <=> Adenine + alpha-D-Ribose 1-phosphate (R01561, EC 2.4.2.1). Catalysed by purine-nucleoside/S-methyl-5'-thioadenosine phosphorylase / adenosine deaminase: Y015_01710.
  dATP <=> dADP. dATP + Pyruvate <=> dADP + Phosphoenolpyruvate (R01138, EC 2.7.1.40). Catalysed by pyruvate kinase: Y015_03210.
  dADP <=> dAMP. ATP + dAMP <=> ADP + dADP (R01547, EC 2.7.4.3). Catalysed by adenylate kinase: Y015_02090.
  dAMP <=> Deoxyadenosine. dAMP + H2O <=> Deoxyadenosine + Orthophosphate (R02088, EC 3.1.3.5). Catalysed by 5'/3'-nucleotidase: Y015_02590.
  Dimethylallyl diphosphate <=> tRNA containing 6-isopentenyladenosine. Dimethylallyl diphosphate + tRNA adenine <=> Diphosphate + tRNA containing 6-isopentenyladenosine (R01122, EC 2.5.1.75). Catalysed by tRNA dimethylallyltransferase: Y015_00785.
  3-Methyl-2-oxobutanoic acid <=> L-Valine. L-Valine + H2O + NAD+ <=> 3-Methyl-2-oxobutanoic acid + Ammonia + NADH + H+ (R01434, EC 1.4.1.9). Catalysed by leucine dehydrogenase: Y015_00825.
  3-Methyl-2-oxobutanoic acid <=> [Dihydrolipoyllysine-residue (2-methylpropanoyl)transferase] S-(2-methylpropanoyl)dihydrolipoyllysine. 3-Methyl-2-oxobutanoic acid + Enzyme N6-(lipoyl)lysine <=> [Dihydrolipoyllysine-residue (2-methylpropanoyl)transferase] S-(2-methylpropanoyl)dihydrolipoyllysine + CO2 (R01701, EC 1.2.4.4). Catalysed by 2-oxoisovalerate dehydrogenase E1 component: Y015_03255.
  2-Oxobutanoate <=> 2-(alpha-Hydroxypropyl)thiamine diphosphate. 2-Oxobutanoate + Thiamin diphosphate <=> 2-(alpha-Hydroxypropyl)thiamine diphosphate + CO2 (R10996, EC 1.2.4.4). Catalysed by 2-oxoisovalerate dehydrogenase E1 component: Y015_03255.
  2-(alpha-Hydroxypropyl)thiamine diphosphate <=> Enzyme N6-(S-propyldihydrolipoyl)lysine. 2-(alpha-Hydroxypropyl)thiamine diphosphate + Enzyme N6-(lipoyl)lysine <=> Enzyme N6-(S-propyldihydrolipoyl)lysine + Thiamin diphosphate (R10997, EC 1.2.4.4). Catalysed by 2-oxoisovalerate dehydrogenase E1 component: Y015_03255.
  (S)-3-Methyl-2-oxopentanoic acid <=> L-Isoleucine. L-Isoleucine + NAD+ + H2O <=> (S)-3-Methyl-2-oxopentanoic acid + Ammonia + NADH + H+ (R02196, EC 1.4.1.9). Catalysed by leucine dehydrogenase: Y015_00825.
  (S)-3-Methyl-2-oxopentanoic acid <=> [Dihydrolipoyllysine-residue (2-methylpropanoyl)transferase] S-(2-methylbutanoyl)dihydrolipoyllysine. (S)-3-Methyl-2-oxopentanoic acid + Enzyme N6-(lipoyl)lysine <=> [Dihydrolipoyllysine-residue (2-methylpropanoyl)transferase] S-(2-methylbutanoyl)dihydrolipoyllysine + CO2 (R04225, EC 1.2.4.4). Catalysed by 2-oxoisovalerate dehydrogenase E1 component: Y015_03255.
  D-Fructose 1-phosphate <=> Glycerone phosphate. D-Fructose 1-phosphate <=> Glycerone phosphate + D-Glyceraldehyde (R02568, EC 4.1.2.13). Catalysed by fructose-bisphosphate aldolase, class I: Y015_02570.
  CTP <=> CMP. CTP + H2O <=> CMP + Diphosphate (R00515, EC 3.6.1.-). Catalysed by nucleoside triphosphate pyrophosphatase: Y015_03300.
  CMP <=> Cytidine. CMP + H2O <=> Cytidine + Orthophosphate (R00511, EC 3.1.3.5). Catalysed by 5'/3'-nucleotidase: Y015_02590.
  CDP <=> CMP. ATP + CMP <=> ADP + CDP (R00512, EC 2.7.4.25). Catalysed by CMP/dCMP kinase: Y015_03880.
  dCTP <=> dUTP. dCTP + H2O <=> dUTP + Ammonia (R02325, EC 3.5.4.13). Catalysed by dCTP deaminase: Y015_01615.
  dUDP <=> dUMP. ATP + dUMP <=> ADP + dUDP (R02098, EC 2.7.4.9). Catalysed by dTMP kinase: Y015_02410.
  L-Serine <=> 5,10-Methylenetetrahydromethanopterin. L-Serine + 5,6,7,8-Tetrahydromethanopterin <=> 5,10-Methylenetetrahydromethanopterin + Glycine + H2O (R09099, EC 2.1.2.1). Catalysed by glycine hydroxymethyltransferase: Y015_03765.
  Uroporphyrinogen I <=> Coproporphyrinogen I. Uroporphyrinogen I <=> Coproporphyrinogen I + 4 CO2 (R04972, EC 4.1.1.37). Catalysed by uroporphyrinogen decarboxylase: Y015_00665.
  UMP <=> UTP. UTP + H2O <=> UMP + Diphosphate (R00662, EC 3.6.1.-). Catalysed by nucleoside triphosphate pyrophosphatase: Y015_03300.
  UMP <=> Uridine. UMP + H2O <=> Uridine + Orthophosphate (R00963, EC 3.1.3.5). Catalysed by 5'/3'-nucleotidase: Y015_02590.
  UMP <=> Uracil. UMP + Diphosphate <=> Uracil + 5-Phospho-alpha-D-ribose 1-diphosphate (R00966, EC 2.4.2.9). Catalysed by uracil phosphoribosyltransferase: upp (Y015_04415).
  Thiamin diphosphate <=> Thiamin triphosphate. Thiamin diphosphate + ADP <=> Thiamin triphosphate + AMP (R11319, EC 2.7.4.3). Catalysed by adenylate kinase: Y015_02090.
  2-Polyprenyl-6-methoxy-1,4-benzoquinone <=> 2-Polyprenyl-3-methyl-6-methoxy-1,4-benzoquinone. 2-Polyprenyl-6-methoxy-1,4-benzoquinone + S-Adenosyl-L-methionine <=> 2-Polyprenyl-3-methyl-6-methoxy-1,4-benzoquinone + S-Adenosyl-L-homocysteine (R08774). Catalysed by demethylmenaquinone methyltransferase / 2-methoxy-6-polyprenyl-1,4-benzoquinol methylase: Y015_03745.
  Links Ubiquinol and Ubiquinone. 2 Ubiquinol + Oxygen + 4 H+ <=> 2 Ubiquinone + 2 H2O + 4 H+ (R11325, EC 7.1.1.7). Catalysed by cytochrome bd ubiquinol oxidase subunit I: Y015_01475; cytochrome bd ubiquinol oxidase subunit II: Y015_01480.
  meso-2,6-Diaminoheptanedioate <=> UDP-N-acetylmuramoyl-L-alanyl-gamma-D-glutamyl-meso-2,6-diaminopimelate. ATP + UDP-N-acetylmuramoyl-L-alanyl-D-glutamate + meso-2,6-Diaminoheptanedioate <=> ADP + Orthophosphate + UDP-N-acetylmuramoyl-L-alanyl-gamma-D-glutamyl-meso-2,6-diaminopimelate (R02788, EC 6.3.2.13). Catalysed by UDP-N-acetylmuramoyl-L-alanyl-D-glutamate--2,6-diaminopimelate ligase: Y015_02850.
  UDP-N-acetylmuramoyl-L-alanyl-gamma-D-glutamyl-meso-2,6-diaminopimelate <=> UDP-N-acetylmuramoyl-L-alanyl-D-glutamyl-6-carboxy-L-lysyl-D-alanyl-D-alanine. ATP + UDP-N-acetylmuramoyl-L-alanyl-gamma-D-glutamyl-meso-2,6-diaminopimelate + D-Alanyl-D-alanine <=> ADP + Orthophosphate + UDP-N-acetylmuramoyl-L-alanyl-D-glutamyl-6-carboxy-L-lysyl-D-alanyl-D-alanine (R04617, EC 6.3.2.10). Catalysed by UDP-N-acetylmuramoyl-tripeptide--D-alanyl-D-alanine ligase: Y015_00735.
  UDP-N-acetylmuramoyl-L-alanyl-D-glutamyl-6-carboxy-L-lysyl-D-alanyl-D-alanine <=> Undecaprenyl-diphospho-N-acetylmuramoyl-L-alanyl-D-glutamyl-meso-2,6-diaminopimeloyl-D-alanyl-D-alanine. UDP-N-acetylmuramoyl-L-alanyl-D-glutamyl-6-carboxy-L-lysyl-D-alanyl-D-alanine + di-trans,poly-cis-Undecaprenyl phosphate <=> UMP + Undecaprenyl-diphospho-N-acetylmuramoyl-L-alanyl-D-glutamyl-meso-2,6-diaminopimeloyl-D-alanyl-D-alanine (R05630, EC 2.7.8.13). Catalysed by phospho-N-acetylmuramoyl-pentapeptide-transferase: Y015_00740.
  Undecaprenyl-diphospho-N-acetylmuramoyl-L-alanyl-D-glutamyl-meso-2,6-diaminopimeloyl-D-alanyl-D-alanine <=> Undecaprenyl-diphospho-N-acetylmuramoyl-(N-acetylglucosamine)-L-alanyl-D-glutamyl-meso-2,6-diaminopimeloyl-D-alanyl-D-alanine. Undecaprenyl-diphospho-N-acetylmuramoyl-L-alanyl-D-glutamyl-meso-2,6-diaminopimeloyl-D-alanyl-D-alanine + UDP-N-acetyl-alpha-D-glucosamine <=> Undecaprenyl-diphospho-N-acetylmuramoyl-(N-acetylglucosamine)-L-alanyl-D-glutamyl-meso-2,6-diaminopimeloyl-D-alanyl-D-alanine + UDP (R05032, EC 2.4.1.227). Catalysed by UDP-N-acetylglucosamine--N-acetylmuramyl-(pentapeptide) pyrophosphoryl-undecaprenol N-acetylglucosamine transferase: Y015_00760.
  Nicotinate D-ribonucleotide <=> Nicotinate D-ribonucleoside. Nicotinate D-ribonucleotide + H2O <=> Nicotinate D-ribonucleoside + Orthophosphate (R03346, EC 3.1.3.5). Catalysed by 5'/3'-nucleotidase: Y015_02590.
  dGDP <=> dGTP. dGTP + Pyruvate <=> dGDP + Phosphoenolpyruvate (R01858, EC 2.7.1.40). Catalysed by pyruvate kinase: Y015_03210.
  dGDP <=> dGMP. ATP + dGMP <=> ADP + dGDP (R02090, EC 2.7.4.8). Catalysed by guanylate kinase: Y015_01560.
  dCDP <=> dCMP. ATP + dCMP <=> ADP + dCDP (R01665, EC 2.7.4.25). Catalysed by CMP/dCMP kinase: Y015_03880.
  4-Methyl-2-oxopentanoate <=> L-Leucine. L-Leucine + H2O + NAD+ <=> 4-Methyl-2-oxopentanoate + Ammonia + NADH + H+ (R01088, EC 1.4.1.9). Catalysed by leucine dehydrogenase: Y015_00825.
  Links Enzyme N6-(lipoyl)lysine + 4-Methyl-2-oxopentanoate and [Dihydrolipoyllysine-residue (2-methylpropanoyl)transferase] S-(3-methylbutanoyl)dihydrolipoyllysine. 4-Methyl-2-oxopentanoate + Enzyme N6-(lipoyl)lysine <=> [Dihydrolipoyllysine-residue (2-methylpropanoyl)transferase] S-(3-methylbutanoyl)dihydrolipoyllysine + CO2 (R01702, EC 1.2.4.4). Catalysed by 2-oxoisovalerate dehydrogenase E1 component: Y015_03255.
  dTTP <=> dTMP. dTTP + H2O <=> dTMP + Diphosphate (R11323, EC 3.6.1.-). Catalysed by nucleoside triphosphate pyrophosphatase: Y015_03300.
  Thymidine <=> dTMP. dTMP + H2O <=> Thymidine + Orthophosphate (R01569, EC 3.1.3.5). Catalysed by 5'/3'-nucleotidase: Y015_02590.
  Biotin <=> Biotinyl-5'-AMP. ATP + Biotin <=> Diphosphate + Biotinyl-5'-AMP (R01074, EC 6.3.4.15). Catalysed by BirA family transcriptional regulator, biotin operon repressor / biotin---[acetyl-CoA-carboxylase] ligase: Y015_00525.
  Biotinyl-5'-AMP <=> Holo-[carboxylase]. Biotinyl-5'-AMP + Apo-[carboxylase] <=> AMP + Holo-[carboxylase] (R05145, EC 6.3.4.15). Catalysed by BirA family transcriptional regulator, biotin operon repressor / biotin---[acetyl-CoA-carboxylase] ligase: Y015_00525.
  Maltose <=> D-Glucose. Amylose + n D-Glucose <=> n Maltose (R05196, EC 2.4.1.25). Catalysed by 4-alpha-glucanotransferase: Y015_01880.
  Tetrahydrobiopterin <=> 7,8-Dihydrobiopterin. Tetrahydrobiopterin + NADP+ <=> 7,8-Dihydrobiopterin + NADPH + H+ (R11765, EC 1.5.1.3). Catalysed by dihydrofolate reductase: Y015_04780.
  Reduced FMN <=> Prenylated FMNH2. Dimethylallyl phosphate + Reduced FMN <=> Prenylated FMNH2 + Orthophosphate (R11225, EC 2.5.1.129). Catalysed by flavin prenyltransferase: Y015_02600.
  D-Tagatose 6-phosphate <=> D-Tagatose 1,6-bisphosphate. D-Tagatose 6-phosphate + ATP <=> D-Tagatose 1,6-bisphosphate + ADP (R03236, EC 2.7.1.11). Catalysed by 6-phosphofructokinase 1: Y015_02500.
  D-Tagatose 6-phosphate <=> D-Tagatose 1,6-bisphosphate. CTP + D-Tagatose 6-phosphate <=> CDP + D-Tagatose 1,6-bisphosphate (R03237, EC 2.7.1.11). Catalysed by 6-phosphofructokinase 1: Y015_02500.
  D-Tagatose 6-phosphate <=> D-Tagatose 1,6-bisphosphate. UTP + D-Tagatose 6-phosphate <=> UDP + D-Tagatose 1,6-bisphosphate (R03238, EC 2.7.1.11). Catalysed by 6-phosphofructokinase 1: Y015_02500.
  D-Tagatose 6-phosphate <=> D-Tagatose 1,6-bisphosphate. ITP + D-Tagatose 6-phosphate <=> IDP + D-Tagatose 1,6-bisphosphate (R03239, EC 2.7.1.11). Catalysed by 6-phosphofructokinase 1: Y015_02500.
  3'-Phosphoadenylyl sulfate <=> Adenylyl sulfate. 3'-Phosphoadenylyl sulfate + H2O <=> Adenylyl sulfate + Orthophosphate (R00508, EC 3.1.3.7). Catalysed by 3'(2'), 5'-bisphosphate nucleotidase: Y015_00830.
  sn-Glycerol 3-phosphate <=> Glycerone phosphate. sn-Glycerol 3-phosphate + NAD+ <=> Glycerone phosphate + NADH + H+ (R00842, EC 1.1.1.94). Catalysed by glycerol-3-phosphate dehydrogenase (NAD(P)+): Y015_00465.
  sn-Glycerol 3-phosphate <=> Glycerone phosphate. sn-Glycerol 3-phosphate + NADP+ <=> Glycerone phosphate + NADPH + H+ (R00844, EC 1.1.1.94). Catalysed by glycerol-3-phosphate dehydrogenase (NAD(P)+): Y015_00465.
  CDP-diacylglycerol <=> Phosphatidylglycerophosphate. CDP-diacylglycerol + sn-Glycerol 3-phosphate <=> CMP + Phosphatidylglycerophosphate (R01801, EC 2.7.8.5). Catalysed by CDP-diacylglycerol---glycerol-3-phosphate 3-phosphatidyltransferase: Y015_00950, Y015_04145.
  Cardiolipin <=> Phosphatidylglycerol. 2 Phosphatidylglycerol <=> Cardiolipin + Glycerol (R07390, EC 2.7.8.-). Catalysed by cardiolipin synthase A/B: Y015_02245.
  D-Glucose 6-phosphate <=> D-Fructose 6-phosphate (R00771, EC 5.3.1.9). Catalysed by glucose-6-phosphate isomerase: pgi.
  Cys-Gly <=> Glycine + L-Cysteine. Cys-Gly + H2O <=> L-Cysteine + Glycine (R00899, EC 3.4.11.1). Catalysed by leucyl aminopeptidase: Y015_01650.
  R-S-Cysteinylglycine <=> S-Substituted L-cysteine. R-S-Cysteinylglycine + H2O <=> S-Substituted L-cysteine + Glycine (R04951, EC 3.4.11.1). Catalysed by leucyl aminopeptidase: Y015_01650.
  ITP <=> IMP. ITP + H2O <=> IMP + Diphosphate (R00720, EC 3.6.1.66). Catalysed by XTP/dITP diphosphohydrolase: Y015_04745.
  ITP <=> IDP. ATP + IDP <=> ADP + ITP (R00722, EC 2.7.4.6). Catalysed by nucleoside-diphosphate kinase: ndk.
  Acyl-[acyl-carrier protein] <=> trans-2,3-Dehydroacyl-[acyl-carrier protein]. Acyl-[acyl-carrier protein] + NADP+ <=> trans-2,3-Dehydroacyl-[acyl-carrier protein] + NADPH + H+ (R01404, EC 1.3.1.10). Catalysed by enoyl-[acyl-carrier protein] reductase I: Y015_01965.
  Deoxycytidine <=> dCMP. dCMP + H2O <=> Deoxycytidine + Orthophosphate (R01664, EC 3.1.3.5). Catalysed by 5'/3'-nucleotidase: Y015_02590.
  Nicotinamide-beta-riboside <=> Nicotinamide D-ribonucleotide. Nicotinamide D-ribonucleotide + H2O <=> Nicotinamide-beta-riboside + Orthophosphate (R02323, EC 3.1.3.5). Catalysed by 5'/3'-nucleotidase: Y015_02590.
  Deoxyuridine <=> dUMP. dUMP + H2O <=> Deoxyuridine + Orthophosphate (R02102, EC 3.1.3.5). Catalysed by 5'/3'-nucleotidase: Y015_02590.
  beta-D-Fructose 6-phosphate <=> alpha-D-Glucose 6-phosphate. alpha-D-Glucose 6-phosphate <=> beta-D-Fructose 6-phosphate (R02740, EC 5.3.1.9). Catalysed by glucose-6-phosphate isomerase: pgi.
  3-Oxoacyl-[acyl-carrier protein] <=> (3R)-3-Hydroxyacyl-[acyl-carrier protein]. (3R)-3-Hydroxyacyl-[acyl-carrier protein] + NADP+ <=> 3-Oxoacyl-[acyl-carrier protein] + NADPH + H+ (R02767, EC 1.1.1.100). Catalysed by 3-oxoacyl-[acyl-carrier protein] reductase: Y015_02690.
  (3R)-3-Hydroxyacyl-[acyl-carrier protein] <=> trans-2,3-Dehydroacyl-[acyl-carrier protein]. (3R)-3-Hydroxyacyl-[acyl-carrier protein] <=> trans-2,3-Dehydroacyl-[acyl-carrier protein] + H2O (R10208, EC 4.2.1.59). Catalysed by 3-hydroxyacyl-[acyl-carrier-protein] dehydratase: Y015_04335.
  UDP-N-acetylmuramoyl-L-alanine <=> UDP-N-acetylmuramoyl-L-alanyl-D-glutamate. ATP + UDP-N-acetylmuramoyl-L-alanine + D-Glutamate <=> ADP + Orthophosphate + UDP-N-acetylmuramoyl-L-alanyl-D-glutamate (R02783, EC 6.3.2.9). Catalysed by UDP-N-acetylmuramoylalanine--D-glutamate ligase: murD (Y015_00745).
  UDP-N-acetylmuramoyl-L-alanyl-gamma-D-glutamyl-L-lysine <=> UDPMurNAc(oyl-L-Ala-D-gamma-Glu-L-Lys-D-Ala-D-Ala). ATP + UDP-N-acetylmuramoyl-L-alanyl-gamma-D-glutamyl-L-lysine + D-Alanyl-D-alanine <=> ADP + Orthophosphate + UDPMurNAc(oyl-L-Ala-D-gamma-Glu-L-Lys-D-Ala-D-Ala) (R04573, EC 6.3.2.10). Catalysed by UDP-N-acetylmuramoyl-tripeptide--D-alanyl-D-alanine ligase: Y015_00735.
  UDPMurNAc(oyl-L-Ala-D-gamma-Glu-L-Lys-D-Ala-D-Ala) <=> MurAc(oyl-L-Ala-D-gamma-Glu-L-Lys-D-Ala-D-Ala)-diphospho-undecaprenol. UDPMurNAc(oyl-L-Ala-D-gamma-Glu-L-Lys-D-Ala-D-Ala) + di-trans,poly-cis-Undecaprenyl phosphate <=> UMP + MurAc(oyl-L-Ala-D-gamma-Glu-L-Lys-D-Ala-D-Ala)-diphospho-undecaprenol (R05629, EC 2.7.8.13). Catalysed by phospho-N-acetylmuramoyl-pentapeptide-transferase: Y015_00740.
  MurAc(oyl-L-Ala-D-gamma-Glu-L-Lys-D-Ala-D-Ala)-diphospho-undecaprenol <=> Undecaprenyl-diphospho-N-acetylmuramoyl-(N-acetylglucosamine)-L-alanyl-gamma-D-glutamyl-L-lysyl-D-alanyl-D-alanine. MurAc(oyl-L-Ala-D-gamma-Glu-L-Lys-D-Ala-D-Ala)-diphospho-undecaprenol + UDP-N-acetyl-alpha-D-glucosamine <=> Undecaprenyl-diphospho-N-acetylmuramoyl-(N-acetylglucosamine)-L-alanyl-gamma-D-glutamyl-L-lysyl-D-alanyl-D-alanine + UDP (R05662, EC 2.4.1.227). Catalysed by UDP-N-acetylglucosamine--N-acetylmuramyl-(pentapeptide) pyrophosphoryl-undecaprenol N-acetylglucosamine transferase: Y015_00760.
  XTP <=> Xanthosine 5'-phosphate. XTP + H2O <=> Xanthosine 5'-phosphate + Diphosphate (R02720, EC 3.6.1.66). Catalysed by XTP/dITP diphosphohydrolase: Y015_04745.
  UDP-N-acetylmuramoyl-L-alanine <=> UDP-N-acetylmuramate. ATP + UDP-N-acetylmuramate + L-Alanine <=> ADP + Orthophosphate + UDP-N-acetylmuramoyl-L-alanine (R03193, EC 6.3.2.8). Catalysed by UDP-N-acetylmuramate--alanine ligase: Y015_00765.
  3'-AMP <=> Adenosine. 3'-AMP + H2O <=> Adenosine + Orthophosphate (R01562, EC 3.1.3.6). Catalysed by 5'/3'-nucleotidase: Y015_02590.
  3'-UMP <=> Uridine. 3'-UMP + H2O <=> Uridine + Orthophosphate (R01877, EC 3.1.3.6). Catalysed by 5'/3'-nucleotidase: Y015_02590.
  L-Selenocysteine <=> L-Alanine + Hydrogen selenide. L-Selenocysteine + Reduced acceptor <=> Hydrogen selenide + L-Alanine + Acceptor (R03599, EC 4.4.1.16). Catalysed by cysteine desulfurase / selenocysteine lyase: Y015_00325.
  Glutaminyl-tRNA <=> L-Glutamyl-tRNA(Gln). Glutaminyl-tRNA + L-Glutamate + Orthophosphate + ADP <=> L-Glutamyl-tRNA(Gln) + L-Glutamine + ATP + H2O (R03905, EC 6.3.5.7). Catalysed by aspartyl-tRNA(Asn)/glutamyl-tRNA(Gln) amidotransferase subunit A: Y015_01420; aspartyl-tRNA(Asn)/glutamyl-tRNA(Gln) amidotransferase subunit B: Y015_01425; aspartyl-tRNA(Asn)/glutamyl-tRNA(Gln) amidotransferase subunit C: Y015_01415.
  3'-CMP <=> Cytidine. 3'-CMP + H2O <=> Cytidine + Orthophosphate (R02370, EC 3.1.3.6). Catalysed by 5'/3'-nucleotidase: Y015_02590.
  L-Selenomethionine <=> Selenomethionyl-tRNA(Met). ATP + L-Selenomethionine + tRNA(Met) <=> AMP + Diphosphate + Selenomethionyl-tRNA(Met) (R04773, EC 6.1.1.10). Catalysed by methionyl-tRNA synthetase: Y015_01570.
  Guanosine 3'-phosphate <=> Guanosine. Guanosine 3'-phosphate + H2O <=> Guanosine + Orthophosphate (R02148, EC 3.1.3.6). Catalysed by 5'/3'-nucleotidase: Y015_02590.
  (R)-Lipoate <=> Lipoyl-AMP. ATP + (R)-Lipoate <=> Diphosphate + Lipoyl-AMP (R07770, EC 6.3.1.20). Catalysed by lipoate---protein ligase: Y015_02940, Y015_04165.
  (R)-Lipoate <=> Enzyme N6-(lipoyl)lysine. ATP + (R)-Lipoate + [Lipoyl-carrier protein]-L-lysine <=> Protein N6-(lipoyl)lysine + AMP + Diphosphate (R11143, EC 6.3.1.20). Catalysed by lipoate---protein ligase: Y015_02940, Y015_04165.
  H. pylori KDO2-lipid IVA <=> Stearoyl-KDO2-lipid IVA. Octadecanoyl-[acyl-carrier protein] + H. pylori KDO2-lipid IVA <=> Stearoyl-KDO2-lipid IVA + Acyl-carrier protein (R12193, EC 2.3.1.-). Catalysed by Kdo2-lipid IVA lauroyltransferase/acyltransferase: Y015_01455.
  Acyl-[acyl-carrier protein] <=> Acyl phosphate. Acyl-[acyl-carrier protein] + Orthophosphate <=> Acyl phosphate + Acyl-carrier protein (R12240, EC 2.3.1.274). Catalysed by phosphate acyltransferase: Y015_01035.
  (R)-Lipoate <=> Lipoylprotein. ATP + (R)-Lipoate + Glycine cleavage system H <=> Lipoylprotein + AMP + Diphosphate (R12433, EC 6.3.1.20). Catalysed by lipoate---protein ligase: Y015_02940, Y015_04165.
  Dihydrolipoate <=> Dihydrolipoyl-AMP. ATP + Dihydrolipoate <=> Dihydrolipoyl-AMP + Diphosphate (R12434). Catalysed by lipoate---protein ligase: Y015_02940, Y015_04165.
  Acyl-[acyl-carrier protein] + Malonyl-[acyl-carrier protein] <=> 3-Oxoacyl-[acyl-carrier protein] + CO2 + Acyl-carrier protein (R02768, EC 2.3.1.179). Catalysed by 3-oxoacyl-[acyl-carrier-protein] synthase II: Y015_00805.

[Other genes on the map]
  Y015_03060: ATP synthase subunit A [K02117; EC 7.1.2.2, 7.2.2.1]
  Y015_03055: ATP synthase subunit B [K02118]
  Y015_03050: ATP synthase subunit D [K02120]
  Y015_03070: ATP synthase subunit E [K02121]
  Y015_03045: ATP synthase subunit I [K02123]
  Y015_03040: ATP synthase subunit K [K02124]
  Y015_02860: penicillin-binding protein [K03587; EC 3.4.16.4]
  Y015_04445: D-alanyl-D-alanine carboxypeptidase [K07258; EC 3.4.16.4]

The pathway described above: Metabolic pathways - Chlamydia muridarum Nigg CM972
KEGG pathway cmur01100

[Modules complete in this genome]
  Shikimate pathway, phosphoenolpyruvate + erythrose-4P => chorismate (M00022)
  Guanine ribonucleotide biosynthesis, IMP => GDP,GTP (M00050)
  Pyrimidine ribonucleotide biosynthesis, UMP => UDP/UTP,CDP/CTP (M00052)
  Deoxyribonucleotide biosynthesis, ADP/GDP/CDP/UDP => dATP/dGTP/dCTP/dUTP (M00053)
  Citrate cycle, second carbon oxidation, 2-oxoglutarate => oxaloacetate (M00011)
  Glycolysis, core module involving three-carbon compounds (M00002)
  Pentose phosphate pathway (Pentose phosphate cycle) (M00004)
  Pentose phosphate pathway, oxidative phase, glucose-6P => ribulose-5P (M00006)
  Pentose phosphate pathway, non-oxidative phase, fructose-6P => ribose-5P (M00007)
  Heme biosynthesis, plants and bacteria, glutamate => heme (M00121)
  Fatty acid biosynthesis, initiation (M00082)
  Fatty acid biosynthesis, elongation (M00083)
  Pyruvate oxidation, pyruvate => acetyl-CoA (M00307)
  Phosphatidylethanolamine (PE) biosynthesis, PA => PS => PE (M00093)
  Tetrahydrofolate biosynthesis, mediated by ribA and trpF, GTP => THF (M00840)
  Glycogen biosynthesis, glucose-1P => glycogen/starch (M00854)
  UDP-GlcNAc biosynthesis, prokaryotes, Fru-6P => UDP-GlcNAc (M00909)

[Related pathways]
  Glycolysis / Gluconeogenesis; Citrate cycle (TCA cycle); Pentose phosphate pathway; Fructose and mannose metabolism; Fatty acid biosynthesis; Mycolic acid biosynthesis; Ubiquinone and other terpenoid-quinone biosynthesis; Oxidative phosphorylation; Purine metabolism; Pyrimidine metabolism; Alanine, aspartate and glutamate metabolism; Glycine, serine and threonine metabolism; Monobactam biosynthesis; Cysteine and methionine metabolism; Valine, leucine and isoleucine degradation; Valine, leucine and isoleucine biosynthesis; Lysine biosynthesis; Lysine degradation; Arginine and proline metabolism; Phenylalanine, tyrosine and tryptophan biosynthesis; Selenocompound metabolism; D-Amino acid metabolism; Glutathione metabolism; Starch and sucrose metabolism; Amino sugar and nucleotide sugar metabolism; Lipopolysaccharide biosynthesis; O-Antigen nucleotide sugar biosynthesis; Peptidoglycan biosynthesis; Glycerolipid metabolism; Glycerophospholipid metabolism; Pyruvate metabolism; Glyoxylate and dicarboxylate metabolism; Propanoate metabolism; One carbon pool by folate; Methane metabolism; Carbon fixation by Calvin cycle; Other carbon fixation pathways; Thiamine metabolism; Riboflavin metabolism; Nicotinate and nicotinamide metabolism; Pantothenate and CoA biosynthesis; Biotin metabolism; Lipoic acid metabolism; Folate biosynthesis; Porphyrin metabolism; Terpenoid backbone biosynthesis; Sulfur metabolism
